# Biosynthesis of cofactors - Polaromonas sp. SP1 (part 1 of 2)
KEGG pathway pos01240
Organism: Polaromonas sp. SP1 (Prokaryotes > Bacteria > Betaproteobacteria > Polaromonas)
The steps and any description are KEGG's general ones. This genome's genes are matched to them by orthology.
Class: Pathway map

[Heme biosynthesis, plants and bacteria, glutamate => heme (module M00121, complete in this genome)]
(1) L-Glutamate => L-Glutamyl-tRNA(Glu). tRNA(Glu) + L-Glutamate + ATP <=> L-Glutamyl-tRNA(Glu) + Diphosphate + AMP (R05578, EC 6.1.1.17). Catalysed by glutamyl-tRNA synthetase: DT070_00820.
(2) L-Glutamyl-tRNA(Glu) => (S)-4-Amino-5-oxopentanoate. L-Glutamyl-tRNA(Glu) + NADPH + H+ <=> (S)-4-Amino-5-oxopentanoate + tRNA(Glu) + NADP+ (R04109, EC 1.2.1.70). Catalysed by glutamyl-tRNA reductase: DT070_10595.
(3) (S)-4-Amino-5-oxopentanoate => 5-Aminolevulinate. 5-Aminolevulinate <=> (S)-4-Amino-5-oxopentanoate (R02272, EC 5.4.3.8). Catalysed by glutamate-1-semialdehyde 2,1-aminomutase: hemL (DT070_02595), DT070_03630.
(4) 5-Aminolevulinate => Porphobilinogen. 2 5-Aminolevulinate <=> Porphobilinogen + 2 H2O (R00036, EC 4.2.1.24). Catalysed by porphobilinogen synthase: DT070_05540.
(5) Porphobilinogen => Hydroxymethylbilane. 4 Porphobilinogen + H2O <=> Hydroxymethylbilane + 4 Ammonia (R00084, EC 2.5.1.61). Catalysed by hydroxymethylbilane synthase: DT070_12070.
(6) Hydroxymethylbilane => Uroporphyrinogen III. Hydroxymethylbilane <=> Uroporphyrinogen III + H2O (R03165, EC 4.2.1.75). Catalysed by uroporphyrinogen-III synthase: DT070_12075.
(7) Uroporphyrinogen III => Coproporphyrinogen III. Uroporphyrinogen III <=> Coproporphyrinogen III + 4 CO2 (R03197, EC 4.1.1.37). Catalysed by uroporphyrinogen decarboxylase: DT070_08805.
(8) Coproporphyrinogen III => Protoporphyrinogen IX. Coproporphyrinogen III + Oxygen <=> Protoporphyrinogen IX + 2 CO2 + 2 H2O (R03220, EC 1.3.3.3). Catalysed by coproporphyrinogen III oxidase: DT070_17300. Alternatively: Coproporphyrinogen III + 2 S-Adenosyl-L-methionine <=> Protoporphyrinogen IX + 2 CO2 + 2 L-Methionine + 2 5'-Deoxyadenosine (R06895, EC 1.3.98.3). Catalysed by oxygen-independent coproporphyrinogen III oxidase: hemN (DT070_16720).
(9) Protoporphyrinogen IX => Protoporphyrin. Protoporphyrinogen IX + 3 Acceptor <=> Protoporphyrin + 3 Reduced acceptor (R12605, EC 1.3.99.-). Catalysed by protoporphyrinogen IX oxidase: DT070_05535.
(10) Protoporphyrin => Heme. Protoporphyrin + Fe2+ <=> Heme + 2 H+ (R00310, EC 4.98.1.1). Catalysed by protoporphyrin/coproporphyrin ferrochelatase: DT070_19940.

[Cobalamin biosynthesis, cobyrinate a,c-diamide => cobalamin (module M00122, complete in this genome)]
(1) Cob(II)yrinate a,c diamide => Adenosyl cobyrinate a,c diamide. 2 ATP + 2 Cob(II)yrinate a,c diamide + [Reduced NADPH---hemoprotein reductase] <=> 2 Triphosphate + 2 Adenosyl cobyrinate a,c diamide + [Oxidized NADPH---hemoprotein reductase] (R12184, EC 2.5.1.17). Catalysed by cob(I)alamin adenosyltransferase: DT070_06435; cob(I)alamin adenosyltransferase: cobO (DT070_18935).
(2) Adenosyl cobyrinate a,c diamide => Adenosyl cobyrinate hexaamide. Adenosyl cobyrinate a,c diamide + 4 L-Glutamine + 4 ATP + 4 H2O <=> Adenosyl cobyrinate hexaamide + 4 L-Glutamate + 4 Orthophosphate + 4 ADP (R05225, EC 6.3.5.10). Catalysed by adenosylcobyric acid synthase: DT070_18875.
(3) Adenosyl cobyrinate hexaamide => Adenosyl cobinamide. ATP + Adenosyl cobyrinate hexaamide + (R)-1-Aminopropan-2-ol <=> ADP + Orthophosphate + Adenosyl cobinamide (R07302, EC 6.3.1.10). Catalysed by adenosylcobinamide-phosphate synthase: DT070_00580, cobD (DT070_18885).
(4) Adenosyl cobinamide => Adenosyl cobinamide phosphate. Adenosyl cobinamide + ATP <=> Adenosyl cobinamide phosphate + ADP (R05221, EC 2.7.1.156). Catalysed by adenosylcobinamide kinase / adenosylcobinamide-phosphate guanylyltransferase: DT070_18955. Alternatively: Adenosyl cobinamide + GTP <=> Adenosyl cobinamide phosphate + GDP (R06558, EC 2.7.1.156). Catalysed by adenosylcobinamide kinase / adenosylcobinamide-phosphate guanylyltransferase: DT070_18955.
  Alternative to steps 3-4: Adenosyl cobyrinate hexaamide => Adenosyl cobinamide phosphate. Adenosyl cobyrinate hexaamide + D-1-Aminopropan-2-ol O-phosphate + ATP <=> Adenosyl cobinamide phosphate + ADP + Orthophosphate (R06529, EC 6.3.1.10). Catalysed by adenosylcobinamide-phosphate synthase: DT070_00580, cobD.
(5) Adenosyl cobinamide phosphate => Adenosine-GDP-cobinamide. Adenosyl cobinamide phosphate + GTP <=> Adenosine-GDP-cobinamide + Diphosphate (R05222, EC 2.7.7.62). Catalysed by adenosylcobinamide kinase / adenosylcobinamide-phosphate guanylyltransferase: DT070_18955.
(6) New starting compound: Dimethylbenzimidazole => N1-(5-Phospho-alpha-D-ribosyl)-5,6-dimethylbenzimidazole. Nicotinate D-ribonucleotide + Dimethylbenzimidazole <=> Nicotinate + N1-(5-Phospho-alpha-D-ribosyl)-5,6-dimethylbenzimidazole + H+ (R04148, EC 2.4.2.21). Catalysed by nicotinate-nucleotide--dimethylbenzimidazole phosphoribosyltransferase: cobT (DT070_10030).
(7) N1-(5-Phospho-alpha-D-ribosyl)-5,6-dimethylbenzimidazole => alpha-Ribazole. N1-(5-Phospho-alpha-D-ribosyl)-5,6-dimethylbenzimidazole + H2O <=> alpha-Ribazole + Orthophosphate (R04594, EC 3.1.3.73). Catalysed by alpha-ribazole phosphatase: DT070_10020.
(8) Adenosine-GDP-cobinamide + alpha-Ribazole => Cobamide coenzyme. Cobamide coenzyme + GMP <=> Adenosine-GDP-cobinamide + alpha-Ribazole (R05223, EC 2.7.8.26). Catalysed by adenosylcobinamide-GDP ribazoletransferase: DT070_10025.

[Riboflavin biosynthesis, plants and bacteria, GTP => riboflavin/FMN/FAD (module M00125, complete in this genome)]
(1) GTP => 2,5-Diamino-6-(5-phospho-D-ribosylamino)pyrimidin-4(3H)-one. GTP + 4 H2O <=> Formate + 2,5-Diamino-6-(5-phospho-D-ribosylamino)pyrimidin-4(3H)-one + 2 Orthophosphate (R00425, EC 3.5.4.25). Catalysed by 3,4-dihydroxy 2-butanone 4-phosphate synthase / GTP cyclohydrolase II: ribB (DT070_20165).
(2) 2,5-Diamino-6-(5-phospho-D-ribosylamino)pyrimidin-4(3H)-one => 5-Amino-6-(5'-phosphoribosylamino)uracil. 2,5-Diamino-6-(5-phospho-D-ribosylamino)pyrimidin-4(3H)-one + H2O <=> 5-Amino-6-(5'-phosphoribosylamino)uracil + Ammonia (R03459, EC 3.5.4.26). Catalysed by diaminohydroxyphosphoribosylaminopyrimidine deaminase / 5-amino-6-(5-phosphoribosylamino)uracil reductase: ribD (DT070_20155).
(3) 5-Amino-6-(5'-phosphoribosylamino)uracil => 5-Amino-6-(5'-phospho-D-ribitylamino)uracil. 5-Amino-6-(5'-phospho-D-ribitylamino)uracil + NADP+ <=> 5-Amino-6-(5'-phosphoribosylamino)uracil + NADPH + H+ (R03458, EC 1.1.1.193). Catalysed by diaminohydroxyphosphoribosylaminopyrimidine deaminase / 5-amino-6-(5-phosphoribosylamino)uracil reductase: ribD.
(4) 5-Amino-6-(5'-phospho-D-ribitylamino)uracil => 5-Amino-6-(1-D-ribitylamino)uracil. 5-Amino-6-(5'-phospho-D-ribitylamino)uracil + H2O <=> 5-Amino-6-(1-D-ribitylamino)uracil + Orthophosphate (R07280, EC 3.1.3.104). Catalysed by FMN hydrolase / 5-amino-6-(5-phospho-D-ribitylamino)uracil phosphatase: DT070_19935.
(5) New starting compound: D-Ribulose 5-phosphate => L-3,4-Dihydroxybutan-2-one 4-phosphate. D-Ribulose 5-phosphate <=> L-3,4-Dihydroxybutan-2-one 4-phosphate + Formate (R07281, EC 4.1.99.12). Catalysed by 3,4-dihydroxy 2-butanone 4-phosphate synthase / GTP cyclohydrolase II: ribB.
(6) 5-Amino-6-(1-D-ribitylamino)uracil + L-3,4-Dihydroxybutan-2-one 4-phosphate => 6,7-Dimethyl-8-(D-ribityl)lumazine. 5-Amino-6-(1-D-ribitylamino)uracil + L-3,4-Dihydroxybutan-2-one 4-phosphate <=> 6,7-Dimethyl-8-(D-ribityl)lumazine + 2 H2O + Orthophosphate (R04457, EC 2.5.1.78). Catalysed by 6,7-dimethyl-8-ribityllumazine synthase: DT070_14260, DT070_20170.
(7) 6,7-Dimethyl-8-(D-ribityl)lumazine => Riboflavin. 2 6,7-Dimethyl-8-(D-ribityl)lumazine <=> Riboflavin + 5-Amino-6-(1-D-ribitylamino)uracil (R00066, EC 2.5.1.9). Catalysed by riboflavin synthase: DT070_20160.
(8) Riboflavin => FMN. ATP + Riboflavin <=> ADP + FMN (R00549, EC 2.7.1.26). Catalysed by riboflavin kinase / FMN adenylyltransferase: DT070_11455.
(9) FMN => FAD. ATP + FMN <=> Diphosphate + FAD (R00161, EC 2.7.7.2). Catalysed by riboflavin kinase / FMN adenylyltransferase: DT070_11455.

[Tetrahydrofolate biosynthesis, GTP => THF (module M00126, complete in this genome)]
(1) GTP => Formamidopyrimidine nucleoside triphosphate. GTP + H2O <=> Formamidopyrimidine nucleoside triphosphate (R00428, EC 3.5.4.16). Catalysed by GTP cyclohydrolase IA: DT070_10690.
(2) Formamidopyrimidine nucleoside triphosphate => 2,5-Diaminopyrimidine nucleoside triphosphate. Formamidopyrimidine nucleoside triphosphate + H2O <=> 2,5-Diaminopyrimidine nucleoside triphosphate + Formate (R05046, EC 3.5.4.16). Catalysed by GTP cyclohydrolase IA: DT070_10690.
(3) 2,5-Diaminopyrimidine nucleoside triphosphate <=> 2,5-Diamino-6-(5'-triphosphoryl-3',4'-trihydroxy-2'-oxopentyl)-amino-4-oxopyrimidine (R05048, EC 3.5.4.16). Catalysed by GTP cyclohydrolase IA: DT070_10690.
(4) 2,5-Diamino-6-(5'-triphosphoryl-3',4'-trihydroxy-2'-oxopentyl)-amino-4-oxopyrimidine => 7,8-Dihydroneopterin 3'-triphosphate. 7,8-Dihydroneopterin 3'-triphosphate + H2O <=> 2,5-Diamino-6-(5'-triphosphoryl-3',4'-trihydroxy-2'-oxopentyl)-amino-4-oxopyrimidine (R04639, EC 3.5.4.16). Catalysed by GTP cyclohydrolase IA: DT070_10690.
(5) 7,8-Dihydroneopterin 3'-triphosphate => Dihydroneopterin phosphate. 7,8-Dihydroneopterin 3'-triphosphate + H2O <=> Dihydroneopterin phosphate + Diphosphate (R04638, EC 3.6.1.67). Catalysed by dihydroneopterin triphosphate diphosphatase: DT070_10680.
(6) Dihydroneopterin phosphate => 7,8-Dihydroneopterin. Reaction R04621. No gene is listed for this step.
  Alternative to steps 5-6: 7,8-Dihydroneopterin 3'-triphosphate => 7,8-Dihydroneopterin. 7,8-Dihydroneopterin 3'-triphosphate + 3 H2O <=> 7,8-Dihydroneopterin + 3 Orthophosphate (R04620, EC 3.1.3.1). Catalysed by alkaline phosphatase D: DT070_18725.
(7) 7,8-Dihydroneopterin => 6-(Hydroxymethyl)-7,8-dihydropterin. 7,8-Dihydroneopterin <=> Glycolaldehyde + 6-(Hydroxymethyl)-7,8-dihydropterin (R03504, EC 4.1.2.25). Catalysed by 7,8-dihydroneopterin aldolase/epimerase/oxygenase: DT070_09585.
(8) 6-(Hydroxymethyl)-7,8-dihydropterin => 6-Hydroxymethyl-7,8-dihydropterin diphosphate. ATP + 6-(Hydroxymethyl)-7,8-dihydropterin <=> AMP + 6-Hydroxymethyl-7,8-dihydropterin diphosphate (R03503, EC 2.7.6.3). Catalysed by 2-amino-4-hydroxy-6-hydroxymethyldihydropteridine diphosphokinase: folK (DT070_12620).
(9) From the product of step 7: 6-(Hydroxymethyl)-7,8-dihydropterin => Dihydropteroate. 6-(Hydroxymethyl)-7,8-dihydropterin + 4-Aminobenzoate <=> Dihydropteroate + H2O (R03066, EC 2.5.1.15). Catalysed by dihydropteroate synthase: folP (DT070_15255).
(10) From the product of step 8: 6-Hydroxymethyl-7,8-dihydropterin diphosphate => Dihydropteroate. 6-Hydroxymethyl-7,8-dihydropterin diphosphate + 4-Aminobenzoate <=> Diphosphate + Dihydropteroate (R03067, EC 2.5.1.15). Catalysed by dihydropteroate synthase: folP.
(11) Dihydropteroate => Dihydrofolate. ATP + Dihydropteroate + L-Glutamate <=> ADP + Orthophosphate + Dihydrofolate (R02237, EC 6.3.2.12, 6.3.2.17). Catalysed by dihydrofolate synthase / folylpolyglutamate synthase: DT070_00845.
(12) Dihydrofolate <=> Tetrahydrofolate. Tetrahydrofolate + NAD+ <=> Dihydrofolate + NADH + H+ (R00936, EC 1.5.1.3). Catalysed by dihydrofolate reductase: DT070_20920. Alternatively: Tetrahydrofolate + NADP+ <=> Dihydrofolate + NADPH + H+ (R00939, EC 1.5.1.3). Catalysed by dihydrofolate reductase: DT070_20920.

[NAD biosynthesis, aspartate => quinolinate => NAD (module M00115, complete in this genome)]
(1) L-Aspartate => Iminoaspartate. L-Aspartate + Oxygen <=> Iminoaspartate + Hydrogen peroxide (R00481, EC 1.4.3.16). Catalysed by L-aspartate oxidase: DT070_10870. Alternatively: L-Aspartate + NAD+ <=> Iminoaspartate + NADH + H+ (R07410, EC 1.4.1.21). Catalysed by aspartate dehydrogenase: DT070_01375. Alternatively: L-Aspartate + NADP+ <=> Iminoaspartate + NADPH + H+ (R07407, EC 1.4.1.21). Catalysed by aspartate dehydrogenase: DT070_01375.
(2) Iminoaspartate => Quinolinate. Quinolinate + 2 H2O + Orthophosphate <=> Iminoaspartate + Glycerone phosphate (R04292, EC 2.5.1.72). Catalysed by quinolinate synthase: DT070_10860.
(3) Quinolinate => Nicotinate D-ribonucleotide. Nicotinate D-ribonucleotide + Diphosphate + CO2 <=> Quinolinate + 5-Phospho-alpha-D-ribose 1-diphosphate (R03348, EC 2.4.2.19). Catalysed by nicotinate-nucleotide pyrophosphorylase (carboxylating): nadC (DT070_10855).
(4) Nicotinate D-ribonucleotide => Deamino-NAD+. ATP + Nicotinate D-ribonucleotide <=> Diphosphate + Deamino-NAD+ (R03005, EC 2.7.7.18). Catalysed by nicotinate-nucleotide adenylyltransferase: nadD (DT070_17295).
(5) Deamino-NAD+ => NAD+. ATP + Deamino-NAD+ + L-Glutamine + H2O <=> AMP + Diphosphate + NAD+ + L-Glutamate (R00257, EC 6.3.5.1). Catalysed by NAD+ synthase (glutamine-hydrolysing): DT070_14560, DT070_15735.

[Pyrimidine ribonucleotide biosynthesis, UMP => UDP/UTP,CDP/CTP (module M00052, complete in this genome)]
(1) UMP <=> UDP. ATP + UMP <=> ADP + UDP (R00158, EC 2.7.4.22). Catalysed by uridylate kinase: DT070_18570.
(2) UDP <=> UTP. ATP + UDP <=> ADP + UTP (R00156, EC 2.7.4.6). Catalysed by nucleoside-diphosphate kinase: DT070_18075.
(3) UTP => CTP. ATP + UTP + Ammonia <=> ADP + Orthophosphate + CTP (R00571, EC 6.3.4.2). Catalysed by CTP synthase: DT070_14165. Alternatively: ATP + UTP + L-Glutamine + H2O <=> ADP + Orthophosphate + CTP + L-Glutamate (R00573, EC 6.3.4.2). Catalysed by CTP synthase: DT070_14165.
(4) CTP <=> CDP. ATP + CDP <=> ADP + CTP (R00570, EC 2.7.4.6). Catalysed by nucleoside-diphosphate kinase: DT070_18075.

[Pantothenate biosynthesis, valine/L-aspartate => pantothenate (module M00119, complete in this genome)]
(1) L-Valine <=> 3-Methyl-2-oxobutanoic acid. L-Valine + 2-Oxoglutarate <=> 3-Methyl-2-oxobutanoic acid + L-Glutamate (R01214, EC 2.6.1.42). Catalysed by branched-chain amino acid aminotransferase: DT070_05780.
(2) 3-Methyl-2-oxobutanoic acid => 2-Dehydropantoate. 5,10-Methylenetetrahydrofolate + 3-Methyl-2-oxobutanoic acid + H2O <=> Tetrahydrofolate + 2-Dehydropantoate (R01226, EC 2.1.2.11). Catalysed by 3-methyl-2-oxobutanoate hydroxymethyltransferase: panB (DT070_10825).
(3) 2-Dehydropantoate => (R)-Pantoate. (R)-Pantoate + NADP+ <=> 2-Dehydropantoate + NADPH + H+ (R02472, EC 1.1.1.169). Catalysed by 2-dehydropantoate 2-reductase: DT070_05810, DT070_17440, DT070_19025.
(4) New starting compound: L-Aspartate => beta-Alanine. L-Aspartate <=> beta-Alanine + CO2 (R00489, EC 4.1.1.11). Catalysed by aspartate 1-decarboxylase: DT070_10850.
(5) (R)-Pantoate + beta-Alanine => Pantothenate. ATP + (R)-Pantoate + beta-Alanine <=> AMP + Diphosphate + Pantothenate (R02473, EC 6.3.2.1). Catalysed by pantoate--beta-alanine ligase: DT070_10815.

[Coenzyme A biosynthesis, pantothenate => CoA (module M00120, complete in this genome)]
(1) Pantothenate => D-4'-Phosphopantothenate. ATP + Pantothenate <=> ADP + D-4'-Phosphopantothenate (R03018, EC 2.7.1.33). Catalysed by type III pantothenate kinase: DT070_03955.
(2) D-4'-Phosphopantothenate => (R)-4'-Phosphopantothenoyl-L-cysteine. CTP + D-4'-Phosphopantothenate + L-Cysteine <=> CMP + Diphosphate + (R)-4'-Phosphopantothenoyl-L-cysteine (R04231, EC 6.3.2.5). Catalysed by phosphopantothenoylcysteine decarboxylase / phosphopantothenate---cysteine ligase: coaBC (DT070_14170).
(3) (R)-4'-Phosphopantothenoyl-L-cysteine => Pantetheine 4'-phosphate. (R)-4'-Phosphopantothenoyl-L-cysteine <=> Pantetheine 4'-phosphate + CO2 (R03269, EC 4.1.1.36). Catalysed by phosphopantothenoylcysteine decarboxylase / phosphopantothenate---cysteine ligase: coaBC.
(4) Pantetheine 4'-phosphate => Dephospho-CoA. ATP + Pantetheine 4'-phosphate <=> Diphosphate + Dephospho-CoA (R03035, EC 2.7.7.3). Catalysed by pantetheine-phosphate adenylyltransferase: DT070_02150.
(5) Dephospho-CoA => CoA. ATP + Dephospho-CoA <=> ADP + CoA (R00130, EC 2.7.1.24). Catalysed by dephospho-CoA kinase: DT070_10560.

[Biotin biosynthesis, pimeloyl-ACP/CoA => biotin (module M00123, complete in this genome)]
(1) Pimeloyl-[acyl-carrier protein] => 8-Amino-7-oxononanoate. Pimeloyl-[acyl-carrier protein] + L-Alanine <=> 8-Amino-7-oxononanoate + Acyl-carrier protein + CO2 (R10124, EC 2.3.1.47). Catalysed by 8-amino-7-oxononanoate synthase: bioF (DT070_10835).
(2) New starting compound: Pimeloyl-CoA => 8-Amino-7-oxononanoate. Pimeloyl-CoA + L-Alanine <=> 8-Amino-7-oxononanoate + CoA + CO2 (R03210, EC 2.3.1.47). Catalysed by 8-amino-7-oxononanoate synthase: bioF.
(3) 8-Amino-7-oxononanoate => 7,8-Diaminononanoate. S-Adenosyl-L-methionine + 8-Amino-7-oxononanoate <=> S-Adenosyl-4-methylthio-2-oxobutanoate + 7,8-Diaminononanoate (R03231, EC 2.6.1.62). Catalysed by adenosylmethionine---8-amino-7-oxononanoate aminotransferase: DT070_10845.
(4) 7,8-Diaminononanoate => Dethiobiotin. ATP + 7,8-Diaminononanoate + CO2 <=> ADP + Orthophosphate + Dethiobiotin (R03182, EC 6.3.3.3). Catalysed by dethiobiotin synthetase: bioD (DT070_10840).
(5) Dethiobiotin => Biotin. Dethiobiotin + Sulfur donor + 2 S-Adenosyl-L-methionine + 2 e- + 2 H+ <=> Biotin + 2 L-Methionine + 2 5'-Deoxyadenosine (R01078, EC 2.8.1.6). Catalysed by biotin synthase: bioB (DT070_10830).

[Molybdenum cofactor biosynthesis, GTP => molybdenum cofactor (module M00880, complete in this genome)]
(1) GTP => (8S)-3',8-Cyclo-7,8-dihydroguanosine 5'-triphosphate. GTP + S-Adenosyl-L-methionine + Reduced acceptor <=> (8S)-3',8-Cyclo-7,8-dihydroguanosine 5'-triphosphate + 5'-Deoxyadenosine + L-Methionine + Acceptor (R09394, EC 4.1.99.22). Catalysed by GTP 3',8-cyclase: moaA (DT070_15675).
(2) (8S)-3',8-Cyclo-7,8-dihydroguanosine 5'-triphosphate => Precursor Z. (8S)-3',8-Cyclo-7,8-dihydroguanosine 5'-triphosphate + H2O <=> Precursor Z + Diphosphate (R11372, EC 4.6.1.17). Catalysed by cyclic pyranopterin monophosphate synthase: moaC (DT070_07745).
(3) Precursor Z => Molybdopterin. Precursor Z + 2 Thiocarboxy-[sulfur-carrier protein] <=> Molybdopterin + 2 Sulfur-carrier protein (R09395, EC 2.8.1.12). Catalysed by molybdopterin synthase catalytic subunit: DT070_19270.
(4) Molybdopterin => Adenylated molybdopterin. ATP + Molybdopterin <=> Diphosphate + Adenylated molybdopterin (R09726, EC 2.7.7.75). Catalysed by molybdopterin adenylyltransferase: DT070_13625.
(5) Adenylated molybdopterin => Molybdoenzyme molybdenum cofactor. Adenylated molybdopterin + Molybdate <=> Molybdoenzyme molybdenum cofactor + AMP + H2O (R09735, EC 2.10.1.1). Catalysed by molybdopterin molybdotransferase: DT070_15665, DT070_19285.

[Adenine ribonucleotide biosynthesis, IMP => ADP,ATP (module M00049, complete in this genome)]
(1) IMP => N6-(1,2-Dicarboxyethyl)-AMP. GTP + IMP + L-Aspartate <=> GDP + Orthophosphate + N6-(1,2-Dicarboxyethyl)-AMP (R01135, EC 6.3.4.4). Catalysed by adenylosuccinate synthase: DT070_18000.
(2) N6-(1,2-Dicarboxyethyl)-AMP => AMP. N6-(1,2-Dicarboxyethyl)-AMP <=> Fumarate + AMP (R01083, EC 4.3.2.2). Catalysed by adenylosuccinate lyase: DT070_07785.
(3) AMP => ADP. ATP + AMP <=> 2 ADP (R00127, EC 2.7.4.3). Catalysed by adenylate kinase: DT070_17580.
(4) ADP => ATP. ATP + NDP <=> ADP + Nucleoside triphosphate (R00331, EC 2.7.4.6). Catalysed by nucleoside-diphosphate kinase: DT070_18075.

[Lipoic acid biosynthesis, plants and bacteria, octanoyl-ACP => dihydrolipoyl-E2/H (module M00881, complete in this genome)]
(1) Octanoyl-[acp] => [Lipoyl-carrier protein E2]-N6-octanoyl-L-lysine. Octanoyl-[acp] + Lipoyl-carrier protein E2 <=> [Lipoyl-carrier protein E2]-N6-octanoyl-L-lysine + Acyl-carrier protein (R12427, EC 2.3.1.181). Catalysed by lipoyl(octanoyl) transferase: DT070_05125.
(2) [Lipoyl-carrier protein E2]-N6-octanoyl-L-lysine => Enzyme N6-(dihydrolipoyl)lysine. [Lipoyl-carrier protein E2]-N6-octanoyl-L-lysine + [Fe-S] cluster scaffold protein carrying a [4Fe-4S]2+ cluster + 2 S-Adenosyl-L-methionine + 2 Reduced [2Fe-2S] ferredoxin + 8 H+ <=> Enzyme N6-(dihydrolipoyl)lysine + [Fe-S] cluster scaffold protein + 2 Hydrogen sulfide + 4 Fe2+ + 2 L-Methionine + 2 5'-Deoxyadenosine + 2 Oxidized [2Fe-2S] ferredoxin (R12423, EC 2.8.1.8). Catalysed by lipoyl synthase: lipA (DT070_05130).
(3) From the substrate of step 1: Octanoyl-[acp] => [Glycine cleavage system H]-N6-octanoyl-L-lysine. Octanoyl-[acp] + Glycine cleavage system H <=> [Glycine cleavage system H]-N6-octanoyl-L-lysine + Acyl-carrier protein (R12428, EC 2.3.1.181). Catalysed by lipoyl(octanoyl) transferase: DT070_05125.
(4) [Glycine cleavage system H]-N6-octanoyl-L-lysine => Dihydrolipoylprotein. [Glycine cleavage system H]-N6-octanoyl-L-lysine + [Fe-S] cluster scaffold protein carrying a [4Fe-4S]2+ cluster + 2 S-Adenosyl-L-methionine + 2 Reduced [2Fe-2S] ferredoxin + 8 H+ <=> Dihydrolipoylprotein + [Fe-S] cluster scaffold protein + 2 Hydrogen sulfide + 4 Fe2+ + 2 L-Methionine + 2 5'-Deoxyadenosine + 2 Oxidized [2Fe-2S] ferredoxin (R12424, EC 2.8.1.8). Catalysed by lipoyl synthase: lipA.

[Glutathione biosynthesis, glutamate => glutathione (module M00118, complete in this genome)]
(1) L-Glutamate => gamma-L-Glutamyl-L-cysteine. ATP + L-Glutamate + L-Cysteine <=> ADP + Orthophosphate + gamma-L-Glutamyl-L-cysteine (R00894, EC 6.3.2.2). Catalysed by glutamate---cysteine ligase: gshA (DT070_08200), DT070_13330.
(2) gamma-L-Glutamyl-L-cysteine => Glutathione. ATP + gamma-L-Glutamyl-L-cysteine + Glycine <=> ADP + Orthophosphate + Glutathione (R00497, EC 6.3.2.3). Catalysed by glutathione synthase: DT070_08215.

[Pimeloyl-ACP biosynthesis, BioC-BioH pathway, malonyl-ACP => pimeloyl-ACP (module M00572, partly present)]
(1) Malonyl-[acyl-carrier protein] => Malonyl-[acp] methyl ester. S-Adenosyl-L-methionine + Malonyl-[acyl-carrier protein] <=> S-Adenosyl-L-homocysteine + Malonyl-[acp] methyl ester (R09543, EC 2.1.1.197). Catalysed by malonyl-CoA O-methyltransferase: DT070_02265.
